Cardiolipin Biosynthesis CL(20:3(11Z,14Z,17Z)/22:6(4Z,7Z,10Z,13Z,16Z,19Z)/18:4(6Z,9Z,12Z,15Z)/18:0) (SMP0343548)

Organism: Mus musculus
Category: Metabolite Pathway / Metabolic

Description
Cardiolipin (CL) is an important component of the inner mitochondrial membrane where it constitutes about 20% of the total lipid composition. It is essential for the optimal function of numerous enzymes that are involved in mitochondrial energy metabolism (Wikipedia). Cardiolipin biosynthesis occurs mainly in the mitochondria, but there also exists an alternative synthesis route for CDP-diacylglycerol that takes place in the endoplasmic reticulum. This second route may supplement this pathway. All membrane-localized enzymes are coloured dark green in the image. First, dihydroxyacetone phosphate (or glycerone phosphate) from glycolysis is used by the cytosolic enzyme glycerol-3-phosphate dehydrogenase [NAD(+)] to synthesize sn-glycerol 3-phosphate. Second, the mitochondrial outer membrane enzyme glycerol-3-phosphate acyltransferase esterifies an acyl-group to the sn-1 position of sn-glycerol 3-phosphate to form 1-acyl-sn-glycerol 3-phosphate (lysophosphatidic acid or LPA). Third, the enzyme 1-acyl-sn-glycerol-3-phosphate acyltransferase converts LPA into phosphatidic acid (PA or 1,2-diacyl-sn-glycerol 3-phosphate) by esterifying an acyl-group to the sn-2 position of the glycerol backbone. PA is then transferred to the inner mitochondrial membrane to continue cardiolipin synthesis. Fourth, magnesium-dependent phosphatidate cytidylyltransferase catalyzes the conversion of PA into CDP-diacylglycerol. Fifth, CDP-diacylglycerol--glycerol-3-phosphate 3-phosphatidyltransferase synthesizes phosphatidylglycerophosphate (PGP). Sixth, phosphatidylglycerophosphatase and protein-tyrosine phosphatase dephosphorylates PGP to form phosphatidylglycerol (PG). Last, cardiolipin synthase catalyzes the synthesis of cardiolipin by transferring a phosphatidyl group from a second CDP-diacylglycerol to PG. It requires a divalent metal cation cofactor.

Reactions among these elements
1. Dihydroxyacetone phosphate + NADH => Glycerol 3-phosphate + NAD; catalysed by Glycerol-3-phosphate dehydrogenase [NAD(+)], cytoplasmic (Gpd1)

Proteins
Glycerol-3-phosphate dehydrogenase [NAD(+)], cytoplasmic (Gpd1, P13707); Glycerol-3-phosphate dehydrogenase [NAD(+)], cytoplasmic (Gpd1, Q5DTS5); 1-Acyl-sn-glycerol-3-phosphate acyltransferase epsilon (Agpat5, Q9D1E8); 1-acyl-sn-glycerol-3-phosphate acyltransferase epsilon (Agpat5, Q8CGN6); Phosphatidate cytidylyltransferase 2 (Cds2, Q99L43); Phosphatidate cytidylyltransferase 2 (Cds2, Q6NSU1); CDP-diacylglycerol--glycerol-3-phosphate 3-phosphatidyltransferase, mitochondrial (Pgs1, Q8BHF7); CDP-diacylglycerol--glycerol-3-phosphate 3-phosphatidyltransferase, mitochondrial (Pgs1, Q8R4R7); Phosphatidylglycerophosphatase and protein-tyrosine phosphatase 1 (Ptpmt1, Q66GT5); Phosphatidylglycerophosphatase and protein-tyrosine phosphatase 1 (Ptpmt1, Q9D622); Glycerol-3-phosphate acyltransferase; Cardiolipin synthase

Genes in the diagram
Gpam, Crls1

Metabolites
Coenzyme A; Cytidine monophosphate; Cytidine triphosphate; Dihydroxyacetone phosphate; Docosahexaenoyl-CoA; Eicosatrienoyl-CoA; Glycerol 3-phosphate; Hydrogen Ion; NAD; NADH; PG(16:0/16:0); Phosphate; Pyrophosphate; Water

References
PMID 3027100, PMID 3755721, PMID 3015943, PMID 1721057, PMID 16682971, PMID 16141072